Path2Models BMID000000140254: Glycerolipid metabolism
Organism: Halobacterium salinarum (strain ATCC 700922 / JCM 11081 / NRC-1)
5 reactions and 4 genes.
The model assigns no subsystems; reactions are grouped by the KEGG pathway of their KEGG reaction, so a group may be only a fragment of its pathway. Arrows are two-way because the pipeline did not curate directions.

reaction | equation | compartment | EC | gene rule | PMID
MNXR2771_i: ATP:glycerol 3-phosphotransferase | H(+) + sn-glycerol 3-phosphate(2-) + ADP <=> ATP + alditol | intracellular | 2.7.1.30 | glpK [VNG1967G] | -
MNXR2755_i: glycerol:NAD+ 2-oxidoreductase | H(+) + NADH(2-) + glycerone <=> NAD(+) + alditol | intracellular | 1.1.1.1, 1.1.1.14, 1.1.1.287, 1.1.1.6, 1.1.99.22 | VNG_RS11485 [VNG6270G] | -
MNXR6857_i: glycerol:NADP+ 2-oxidoreductase (glycerone-forming) | H(+) + glycerone + NADPH <=> NADP(+) + alditol | intracellular | 1.1.1.-, 1.1.1.156 | VNG_RS11485 [VNG6270G] | -
MNXR2452_i: sn-glycerol-3-phosphate phosphohydrolase | H2O + sn-glycerol 3-phosphate(2-) <=> alditol + phosphate | intracellular | 3.1.3.21 | glpK [VNG1967G] | -
MNXR2740_i: D-Glyceraldehyde:NAD+ oxidoreductase | H2O + D-glyceraldehyde + NAD(+) <=> 2 H(+) + NADH(2-) + D-glycerate | intracellular | 1.2.1.3 | VNG_RS03030 [VNG0771G] or VNG_RS09835 [VNG2513G] | -

Genes: glpK, VNG_RS11485, VNG_RS03030, VNG_RS09835